# Sulfur cycle - Chlamydia trachomatis L2b/Canada1
KEGG pathway ctlc01320
Organism: Chlamydia trachomatis L2b/Canada1 (Prokaryotes > Bacteria > Chlamydiota > Chlamydia)
Derived from the reference map by orthology, which does not show that the pathway is active here.
Class: Pathway map

Reactions
Sulfite => Hydrogen sulfide. Hydrogen sulfide + 3 NADP+ + 3 H2O <=> Sulfite + 3 NADPH + 3 H+ (R00858, EC 1.8.1.2). Catalysed by sulfite reductase (NADPH) flavoprotein alpha-component: L2BCAN1_00454.
